Metabolic pathways - Hymenobacter cellulosivorans (part 2 of 7)
KEGG pathway hcf01100
Organism: Hymenobacter cellulosivorans (Prokaryotes > Bacteria > Bacteroidota > Hymenobacter)
Genes are placed on KEGG's reference pathway by orthology. The organism may not use every step.
Only part of this genome's gene assignments is listed here.

Gluconeogenesis, oxaloacetate => fructose-6P (module M00003, complete in this genome):
1) Oxaloacetate <=> Phosphoenolpyruvate. ATP + Oxaloacetate <=> ADP + Phosphoenolpyruvate + CO2 (R00341, EC 4.1.1.49). Catalysed by phosphoenolpyruvate carboxykinase (ATP): pckA (MUN80_19345).
2) Phosphoenolpyruvate <=> 2-Phospho-D-glycerate. 2-Phospho-D-glycerate <=> Phosphoenolpyruvate + H2O (R00658, EC 4.2.1.11). Catalysed by enolase 1/2/3: eno (MUN80_00835).
3) 2-Phospho-D-glycerate <=> 3-Phospho-D-glycerate (R01518, EC 5.4.2.11, 5.4.2.12). Catalysed by 2,3-bisphosphoglycerate-dependent phosphoglycerate mutase: MUN80_13550; 2,3-bisphosphoglycerate-independent phosphoglycerate mutase: gpmI (MUN80_04550).
4) 3-Phospho-D-glycerate <=> 3-Phospho-D-glyceroyl phosphate. ATP + 3-Phospho-D-glycerate <=> ADP + 3-Phospho-D-glyceroyl phosphate (R01512, EC 2.7.2.3). Catalysed by phosphoglycerate kinase: MUN80_12935.
5) 3-Phospho-D-glyceroyl phosphate <=> D-Glyceraldehyde 3-phosphate. D-Glyceraldehyde 3-phosphate + Orthophosphate + NAD+ <=> 3-Phospho-D-glyceroyl phosphate + NADH + H+ (R01061, EC 1.2.1.12). Catalysed by glyceraldehyde 3-phosphate dehydrogenase (phosphorylating): gap (MUN80_20165).
6) D-Glyceraldehyde 3-phosphate <=> Glycerone phosphate (R01015, EC 5.3.1.1). Catalysed by triosephosphate isomerase (TIM): tpiA (MUN80_07525).
7) Glycerone phosphate + D-Glyceraldehyde 3-phosphate <=> D-Fructose 1,6-bisphosphate. D-Fructose 1,6-bisphosphate <=> Glycerone phosphate + D-Glyceraldehyde 3-phosphate (R01068, EC 4.1.2.13). Catalysed by fructose-bisphosphate aldolase, class II: fbaA (MUN80_25605).
8) D-Fructose 1,6-bisphosphate <=> D-Fructose 6-phosphate. D-Fructose 1,6-bisphosphate + H2O <=> D-Fructose 6-phosphate + Orthophosphate (R00762, EC 3.1.3.11). Catalysed by fructose-1,6-bisphosphatase I: fbp (MUN80_16515), fbp (MUN80_20300).

Tryptophan biosynthesis, chorismate => tryptophan (module M00023, complete in this genome):
1) Chorismate <=> Anthranilate. Chorismate + Ammonia <=> Anthranilate + Pyruvate + H2O (R00985, EC 4.1.3.27). Catalysed by anthranilate synthase component I: MUN80_14635; anthranilate synthase component II: MUN80_07155, MUN80_14640. Alternatively: Chorismate + L-Glutamine <=> Anthranilate + Pyruvate + L-Glutamate (R00986, EC 4.1.3.27). Catalysed by anthranilate synthase component I: MUN80_14635; anthranilate synthase component II: MUN80_07155, MUN80_14640.
2) Anthranilate <=> N-(5-Phospho-D-ribosyl)anthranilate. N-(5-Phospho-D-ribosyl)anthranilate + Diphosphate <=> Anthranilate + 5-Phospho-alpha-D-ribose 1-diphosphate (R01073, EC 2.4.2.18). Catalysed by anthranilate phosphoribosyltransferase: trpD (MUN80_14645).
3) N-(5-Phospho-D-ribosyl)anthranilate <=> 1-(2-Carboxyphenylamino)-1-deoxy-D-ribulose 5-phosphate (R03509, EC 5.3.1.24). Catalysed by phosphoribosylanthranilate isomerase: MUN80_14655, MUN80_17940.
4) 1-(2-Carboxyphenylamino)-1-deoxy-D-ribulose 5-phosphate <=> Indoleglycerol phosphate. 1-(2-Carboxyphenylamino)-1-deoxy-D-ribulose 5-phosphate <=> Indoleglycerol phosphate + CO2 + H2O (R03508, EC 4.1.1.48). Catalysed by indole-3-glycerol phosphate synthase: trpC (MUN80_14650).
5) Indoleglycerol phosphate <=> L-Tryptophan. L-Serine + Indoleglycerol phosphate <=> L-Tryptophan + D-Glyceraldehyde 3-phosphate + H2O (R02722, EC 4.2.1.20). Catalysed by tryptophan synthase alpha chain: trpA (MUN80_14665); tryptophan synthase beta chain: trpB (MUN80_14660).

Pyrimidine degradation, uracil => beta-alanine, thymine => 3-aminoisobutanoate (module M00046, complete in this genome):
1) Uracil <=> 5,6-Dihydrouracil. 5,6-Dihydrouracil + NAD+ <=> Uracil + NADH + H+ (R00977, EC 1.3.1.1). Catalysed by dihydropyrimidine dehydrogenase (NAD+) subunit PreT: MUN80_13580; dihydropyrimidine dehydrogenase (NAD+) subunit PreA: preA (MUN80_13585).
2) 5,6-Dihydrouracil <=> 3-Ureidopropionate. 5,6-Dihydrouracil + H2O <=> 3-Ureidopropionate (R02269, EC 3.5.2.2). Catalysed by dihydropyrimidinase: hydA (MUN80_13570).
3) 3-Ureidopropionate <=> beta-Alanine. 3-Ureidopropionate + H2O <=> beta-Alanine + CO2 + Ammonia (R00905, EC 3.5.1.6). Catalysed by beta-ureidopropionase: MUN80_13575.
4) New starting compound: Thymine <=> (R)-5,6-Dihydrothymine. (R)-5,6-Dihydrothymine + NAD+ <=> Thymine + NADH + H+ (R11026, EC 1.3.1.1). Catalysed by dihydropyrimidine dehydrogenase (NAD+) subunit PreT: MUN80_13580; dihydropyrimidine dehydrogenase (NAD+) subunit PreA: preA.
5) (R)-5,6-Dihydrothymine <=> (R)-3-Ureidoisobutyrate. (R)-5,6-Dihydrothymine + H2O <=> (R)-3-Ureidoisobutyrate (R03055, EC 3.5.2.2). Catalysed by dihydropyrimidinase: hydA.
6) (R)-3-Ureidoisobutyrate <=> (R)-3-Amino-2-methylpropanoate. (R)-3-Ureidoisobutyrate + H2O <=> (R)-3-Amino-2-methylpropanoate + CO2 + Ammonia (R04666, EC 3.5.1.6). Catalysed by beta-ureidopropionase: MUN80_13575.

Glyoxylate cycle (module M00012, complete in this genome):
1) Acetyl-CoA + Oxaloacetate <=> Citrate. Reaction R00351 (MUN80_17440), as in step 1 of module M00010.
2) Citrate <=> cis-Aconitate. Reaction R01325 (MUN80_12390), as in step 2 of module M00010.
3) cis-Aconitate <=> Isocitrate. Reaction R01900 (MUN80_12390), as in step 2 of module M00010.
4) Isocitrate <=> Glyoxylate. Isocitrate <=> Succinate + Glyoxylate (R00479, EC 4.1.3.1). Catalysed by isocitrate/methylisocitrate lyase: aceA (MUN80_24205).
5) Acetyl-CoA + Glyoxylate <=> (S)-Malate. (S)-Malate + CoA <=> Acetyl-CoA + H2O + Glyoxylate (R00472, EC 2.3.3.9). Catalysed by malate synthase: aceB (MUN80_24210).
6) (S)-Malate <=> Oxaloacetate. (S)-Malate + NAD+ <=> Oxaloacetate + NADH + H+ (R00342, EC 1.1.1.37). Catalysed by malate dehydrogenase: mdh (MUN80_10805).

Lycopene biosynthesis, geranylgeranyl-PP => lycopene (module M00097, complete in this genome):
1) Geranylgeranyl diphosphate <=> Prephytoene diphosphate. 2 Geranylgeranyl diphosphate <=> Diphosphate + Prephytoene diphosphate (R02065, EC 2.5.1.32). Catalysed by 15-cis-phytoene synthase: MUN80_12180.
2) Prephytoene diphosphate <=> 15-cis-Phytoene. Prephytoene diphosphate <=> Diphosphate + 15-cis-Phytoene (R04218, EC 2.5.1.32). Catalysed by 15-cis-phytoene synthase: MUN80_12180.
3) 15-cis-Phytoene <=> 15,9'-dicis-Phytofluene. Reaction R09653.
4) 15,9'-dicis-Phytofluene <=> 9,15,9'-tricis-zeta-Carotene. Reaction R09654.
5) 9,15,9'-tricis-zeta-Carotene <=> 9,9'-dicis-zeta-Carotene. Reaction R09655.
6) 9,9'-dicis-zeta-Carotene <=> 7,9,9'-tricis-Neurosporene. Reaction R09656.
7) 7,9,9'-tricis-Neurosporene <=> 7,9,7',9'-tetracis-Lycopene. Reaction R09658.
8) 7,9,7',9'-tetracis-Lycopene <=> Lycopene. Reaction R07512.
9) From the product of step 2: 15-cis-Phytoene <=> all-trans-Phytofluene. 15-cis-Phytoene + Acceptor <=> all-trans-Phytofluene + Reduced acceptor (R09692, EC 1.3.99.28, 1.3.99.29, 1.3.99.31). Catalysed by phytoene desaturase: crtI (MUN80_12175).
10) all-trans-Phytofluene <=> all-trans-zeta-Carotene. all-trans-Phytofluene + Acceptor <=> all-trans-zeta-Carotene + Reduced acceptor (R04787, EC 1.3.99.28, 1.3.99.29, 1.3.99.31). Catalysed by phytoene desaturase: crtI.
11) all-trans-zeta-Carotene <=> all-trans-Neurosporene. all-trans-zeta-Carotene + Reduced acceptor + Oxygen <=> all-trans-Neurosporene + 2 H2O + Acceptor (R04798, EC 1.3.99.26, 1.3.99.28, 1.3.99.31). Catalysed by phytoene desaturase: crtI.
12) all-trans-Neurosporene <=> Lycopene. all-trans-Neurosporene + Reduced acceptor + Oxygen <=> Lycopene + Acceptor + 2 H2O (R04800, EC 1.3.99.26, 1.3.99.31). Catalysed by phytoene desaturase: crtI.

Guanine ribonucleotide biosynthesis, IMP => GDP,GTP (module M00050, complete in this genome):
1) IMP <=> Xanthosine 5'-phosphate. IMP + NAD+ + H2O <=> Xanthosine 5'-phosphate + NADH + H+ (R01130, EC 1.1.1.205). Catalysed by IMP dehydrogenase: guaB (MUN80_00390).
2) Xanthosine 5'-phosphate <=> GMP. ATP + Xanthosine 5'-phosphate + Ammonia <=> AMP + Diphosphate + GMP (R01230, EC 6.3.5.2). Catalysed by GMP synthase (glutamine-hydrolysing): guaA (MUN80_14925). Alternatively: ATP + Xanthosine 5'-phosphate + L-Glutamine + H2O <=> AMP + Diphosphate + GMP + L-Glutamate (R01231, EC 6.3.5.2). Catalysed by GMP synthase (glutamine-hydrolysing): guaA.
3) GMP <=> GDP. ATP + GMP <=> ADP + GDP (R00332, EC 2.7.4.8). Catalysed by guanylate kinase: gmk (MUN80_01125).
4) GDP <=> GTP. ATP + GDP <=> ADP + GTP (R00330, EC 2.7.4.6). Catalysed by nucleoside-diphosphate kinase: MUN80_08035.

Pyrimidine ribonucleotide biosynthesis, UMP => UDP/UTP,CDP/CTP (module M00052, complete in this genome):
1) UMP <=> UDP. ATP + UMP <=> ADP + UDP (R00158, EC 2.7.4.22). Catalysed by uridylate kinase: pyrH (MUN80_01110).
2) UDP <=> UTP. ATP + UDP <=> ADP + UTP (R00156, EC 2.7.4.6). Catalysed by nucleoside-diphosphate kinase: MUN80_08035.
3) UTP <=> CTP. ATP + UTP + Ammonia <=> ADP + Orthophosphate + CTP (R00571, EC 6.3.4.2). Catalysed by CTP synthase: MUN80_23560. Alternatively: ATP + UTP + L-Glutamine + H2O <=> ADP + Orthophosphate + CTP + L-Glutamate (R00573, EC 6.3.4.2). Catalysed by CTP synthase: MUN80_23560.
4) CTP <=> CDP. ATP + CDP <=> ADP + CTP (R00570, EC 2.7.4.6). Catalysed by nucleoside-diphosphate kinase: MUN80_08035.

ADP-LDmanHep biosynthesis, sedoheptulose-7P => ADP-LDmanHep (module M00064, complete in this genome):
1) Sedoheptulose 7-phosphate <=> D-glycero-beta-D-manno-Heptose 7-phosphate (R05645, EC 5.3.1.28). Catalysed by D-sedoheptulose 7-phosphate isomerase: lpcA (MUN80_07615).
2) D-glycero-beta-D-manno-Heptose 7-phosphate <=> D-glycero-beta-D-manno-Heptose 1,7-bisphosphate. ATP + D-glycero-beta-D-manno-Heptose 7-phosphate <=> ADP + D-glycero-beta-D-manno-Heptose 1,7-bisphosphate (R05646, EC 2.7.1.167). Catalysed by D-glycero-beta-D-manno-heptose-7-phosphate kinase: MUN80_11740.
3) D-glycero-beta-D-manno-Heptose 1,7-bisphosphate <=> D-glycero-beta-D-manno-Heptose 1-phosphate. D-glycero-beta-D-manno-Heptose 1,7-bisphosphate + H2O <=> D-glycero-beta-D-manno-Heptose 1-phosphate + Orthophosphate (R05647, EC 3.1.3.82). Catalysed by D-glycero-D-manno-heptose 1,7-bisphosphate phosphatase: MUN80_23025.
4) D-glycero-beta-D-manno-Heptose 1-phosphate <=> ADP-D-glycero-beta-D-manno-heptose. ATP + D-glycero-beta-D-manno-Heptose 1-phosphate <=> Diphosphate + ADP-D-glycero-beta-D-manno-heptose (R05644, EC 2.7.7.70). Catalysed by D-glycero-beta-D-manno-heptose 1-phosphate adenylyltransferase: rfaE2 (MUN80_05340).
5) ADP-D-glycero-beta-D-manno-heptose <=> ADP-L-glycero-beta-D-manno-heptose (R05176, EC 5.1.3.20). Catalysed by ADP-L-glycero-D-manno-heptose 6-epimerase: rfaD (MUN80_23185).

Coenzyme A biosynthesis, pantothenate => CoA (module M00120, complete in this genome):
1) Pantothenate <=> D-4'-Phosphopantothenate. ATP + Pantothenate <=> ADP + D-4'-Phosphopantothenate (R03018, EC 2.7.1.33). Catalysed by type III pantothenate kinase: MUN80_05230.
2) D-4'-Phosphopantothenate <=> (R)-4'-Phosphopantothenoyl-L-cysteine. CTP + D-4'-Phosphopantothenate + L-Cysteine <=> CMP + Diphosphate + (R)-4'-Phosphopantothenoyl-L-cysteine (R04231, EC 6.3.2.5). Catalysed by phosphopantothenoylcysteine decarboxylase / phosphopantothenate---cysteine ligase: MUN80_10835.
3) (R)-4'-Phosphopantothenoyl-L-cysteine <=> Pantetheine 4'-phosphate. (R)-4'-Phosphopantothenoyl-L-cysteine <=> Pantetheine 4'-phosphate + CO2 (R03269, EC 4.1.1.36). Catalysed by phosphopantothenoylcysteine decarboxylase / phosphopantothenate---cysteine ligase: MUN80_10835.
4) Pantetheine 4'-phosphate <=> Dephospho-CoA. ATP + Pantetheine 4'-phosphate <=> Diphosphate + Dephospho-CoA (R03035, EC 2.7.7.3). Catalysed by pantetheine-phosphate adenylyltransferase: coaD (MUN80_22255).
5) Dephospho-CoA <=> CoA. ATP + Dephospho-CoA <=> ADP + CoA (R00130, EC 2.7.1.24). Catalysed by dephospho-CoA kinase: coaE (MUN80_05520).

Biotin biosynthesis, pimeloyl-ACP/CoA => biotin (module M00123, complete in this genome):
1) Pimeloyl-[acyl-carrier protein] <=> 8-Amino-7-oxononanoate. Pimeloyl-[acyl-carrier protein] + L-Alanine <=> 8-Amino-7-oxononanoate + Acyl-carrier protein + CO2 (R10124, EC 2.3.1.47). Catalysed by 8-amino-7-oxononanoate synthase: MUN80_13855, MUN80_16825.
2) New starting compound: Pimeloyl-CoA <=> 8-Amino-7-oxononanoate. Pimeloyl-CoA + L-Alanine <=> 8-Amino-7-oxononanoate + CoA + CO2 (R03210, EC 2.3.1.47). Catalysed by 8-amino-7-oxononanoate synthase: MUN80_13855, MUN80_16825.
3) 8-Amino-7-oxononanoate <=> 7,8-Diaminononanoate. S-Adenosyl-L-methionine + 8-Amino-7-oxononanoate <=> S-Adenosyl-4-methylthio-2-oxobutanoate + 7,8-Diaminononanoate (R03231, EC 2.6.1.62). Catalysed by adenosylmethionine---8-amino-7-oxononanoate aminotransferase: bioA (MUN80_13845).
4) 7,8-Diaminononanoate <=> Dethiobiotin. ATP + 7,8-Diaminononanoate + CO2 <=> ADP + Orthophosphate + Dethiobiotin (R03182, EC 6.3.3.3). Catalysed by dethiobiotin synthetase: bioD (MUN80_13850).
5) Dethiobiotin <=> Biotin. Dethiobiotin + Sulfur donor + 2 S-Adenosyl-L-methionine + 2 e- + 2 H+ <=> Biotin + 2 L-Methionine + 2 5'-Deoxyadenosine (R01078, EC 2.8.1.6). Catalysed by biotin synthase: bioB (MUN80_13865).

Adenine ribonucleotide biosynthesis, IMP => ADP,ATP (module M00049, complete in this genome):
1) IMP <=> N6-(1,2-Dicarboxyethyl)-AMP. GTP + IMP + L-Aspartate <=> GDP + Orthophosphate + N6-(1,2-Dicarboxyethyl)-AMP (R01135, EC 6.3.4.4). Catalysed by adenylosuccinate synthase: MUN80_23125.
2) N6-(1,2-Dicarboxyethyl)-AMP <=> AMP. N6-(1,2-Dicarboxyethyl)-AMP <=> Fumarate + AMP (R01083, EC 4.3.2.2). Catalysed by adenylosuccinate lyase: purB.
3) AMP <=> ADP. ATP + AMP <=> 2 ADP (R00127, EC 2.7.4.3). Catalysed by adenylate kinase: MUN80_10635.
4) ADP <=> ATP. ATP + NDP <=> ADP + Nucleoside triphosphate (R00331, EC 2.7.4.6). Catalysed by nucleoside-diphosphate kinase: MUN80_08035.

CMP-KDO biosynthesis, ribulose-5P => CMP-KDO (module M00063, complete in this genome):
1) D-Ribulose 5-phosphate <=> D-Arabinose 5-phosphate. D-Arabinose 5-phosphate <=> D-Ribulose 5-phosphate (R01530, EC 5.3.1.13). Catalysed by arabinose-5-phosphate isomerase: MUN80_00065.
2) D-Arabinose 5-phosphate <=> 3-Deoxy-D-manno-octulosonate 8-phosphate. 3-Deoxy-D-manno-octulosonate 8-phosphate + Orthophosphate <=> Phosphoenolpyruvate + D-Arabinose 5-phosphate + H2O (R03254, EC 2.5.1.55). Catalysed by 2-dehydro-3-deoxyphosphooctonate aldolase (KDO 8-P synthase): kdsA (MUN80_23675).
3) 3-Deoxy-D-manno-octulosonate 8-phosphate <=> 3-Deoxy-D-manno-octulosonate. 3-Deoxy-D-manno-octulosonate 8-phosphate + H2O <=> 3-Deoxy-D-manno-octulosonate + Orthophosphate (R03350, EC 3.1.3.45). Catalysed by 3-deoxy-D-manno-octulosonate 8-phosphate phosphatase (KDO 8-P phosphatase): MUN80_07880.
4) 3-Deoxy-D-manno-octulosonate <=> CMP-3-deoxy-D-manno-octulosonate. CTP + 3-Deoxy-D-manno-octulosonate <=> Diphosphate + CMP-3-deoxy-D-manno-octulosonate (R03351, EC 2.7.7.38). Catalysed by 3-deoxy-manno-octulosonate cytidylyltransferase (CMP-KDO synthetase): kdsB (MUN80_20145).

Histidine degradation, histidine => N-formiminoglutamate => glutamate (module M00045, complete in this genome):
1) L-Histidine <=> Urocanate. L-Histidine <=> Urocanate + Ammonia (R01168, EC 4.3.1.3). Catalysed by histidine ammonia-lyase: hutH (MUN80_15740).
2) Urocanate <=> 4-Imidazolone-5-propanoate. 4-Imidazolone-5-propanoate <=> Urocanate + H2O (R02914, EC 4.2.1.49). Catalysed by urocanate hydratase: hutU (MUN80_13970).
3) 4-Imidazolone-5-propanoate <=> N-Formimino-L-glutamate. 4-Imidazolone-5-propanoate + H2O <=> N-Formimino-L-glutamate (R02288, EC 3.5.2.7). Catalysed by imidazolonepropionase: hutI (MUN80_14185).
4) N-Formimino-L-glutamate <=> N-Formyl-L-glutamate. Reaction R02286.
5) N-Formyl-L-glutamate <=> L-Glutamate. Reaction R00525.
* Alternative to steps 4-5: N-Formimino-L-glutamate <=> L-Glutamate. N-Formimino-L-glutamate + H2O <=> L-Glutamate + Formamide (R02285, EC 3.5.3.8). Catalysed by formiminoglutamase: MUN80_13940.

Glycine cleavage system (module M00621, complete in this genome):
1) Glycine + Lipoylprotein <=> [Protein]-S8-aminomethyldihydrolipoyllysine + CO2 (R03425, EC 1.4.4.2). Catalysed by glycine cleavage system P protein (glycine dehydrogenase): gcvP (MUN80_03005).
2) [Protein]-S8-aminomethyldihydrolipoyllysine + Tetrahydrofolate <=> Dihydrolipoylprotein + 5,10-Methylenetetrahydrofolate + Ammonia (R04125, EC 2.1.2.10). Catalysed by glycine cleavage system T protein (aminomethyltransferase): gcvT (MUN80_24250).
3) Dihydrolipoylprotein <=> Lipoylprotein. Dihydrolipoylprotein + NAD+ <=> Lipoylprotein + NADH + H+ (R03815, EC 1.8.1.4). Catalysed by dihydrolipoyl dehydrogenase: lpdA (MUN80_02875), lpdA (MUN80_11855).
4) From the substrate of step 2: Glycine + Tetrahydrofolate <=> Ammonia + 5,10-Methylenetetrahydrofolate. Glycine + Tetrahydrofolate + NAD+ <=> 5,10-Methylenetetrahydrofolate + Ammonia + CO2 + NADH + H+ (R01221, EC 1.4.1.27). Catalysed by glycine cleavage system P protein (glycine dehydrogenase): gcvP; dihydrolipoyl dehydrogenase: lpdA; glycine cleavage system T protein (aminomethyltransferase): gcvT; glycine cleavage system H protein: gcvH (MUN80_01760).

Galactose degradation, Leloir pathway, galactose => alpha-D-glucose-1P (module M00632, complete in this genome):
1) D-Galactose <=> alpha-D-Galactose (R10619, EC 5.1.3.3). Catalysed by aldose 1-epimerase: MUN80_09265, MUN80_14365.
2) alpha-D-Galactose <=> alpha-D-Galactose 1-phosphate. ATP + alpha-D-Galactose <=> ADP + alpha-D-Galactose 1-phosphate (R01092, EC 2.7.1.6). Catalysed by galactokinase: galK (MUN80_04010).
3) alpha-D-Galactose 1-phosphate + UDP-glucose <=> UDP-alpha-D-galactose + D-Glucose 1-phosphate. UDP-glucose + alpha-D-Galactose 1-phosphate <=> D-Glucose 1-phosphate + UDP-alpha-D-galactose (R00955, EC 2.7.7.12). Catalysed by UDPglucose--hexose-1-phosphate uridylyltransferase: MUN80_11750.
4) UDP-alpha-D-galactose <=> UDP-glucose. UDP-glucose <=> UDP-alpha-D-galactose (R00291, EC 5.1.3.2). Catalysed by UDP-glucose 4-epimerase: galE (MUN80_05715).

Leucine biosynthesis, 2-oxoisovalerate => 2-oxoisocaproate (module M00432, complete in this genome):
1) 3-Methyl-2-oxobutanoic acid + Acetyl-CoA <=> alpha-Isopropylmalate. alpha-Isopropylmalate + CoA <=> Acetyl-CoA + 3-Methyl-2-oxobutanoic acid + H2O (R01213, EC 2.3.3.13). Catalysed by 2-isopropylmalate synthase: MUN80_25655.
2) alpha-Isopropylmalate => (2R,3S)-3-Isopropylmalate. alpha-Isopropylmalate <=> 2-Isopropylmaleate + H2O (R03968, EC 4.2.1.33). Catalysed by 3-isopropylmalate/(R)-2-methylmalate dehydratase large subunit: leuC (MUN80_25645); 3-isopropylmalate/(R)-2-methylmalate dehydratase small subunit: leuD (MUN80_25640). Then: (2R,3S)-3-Isopropylmalate <=> 2-Isopropylmaleate + H2O (R04001, EC 4.2.1.33). Catalysed by 3-isopropylmalate/(R)-2-methylmalate dehydratase large subunit: leuC; 3-isopropylmalate/(R)-2-methylmalate dehydratase small subunit: leuD.
3) (2R,3S)-3-Isopropylmalate <=> 4-Methyl-2-oxopentanoate. (2R,3S)-3-Isopropylmalate + NAD+ <=> (2S)-2-Isopropyl-3-oxosuccinate + NADH + H+ (R04426, EC 1.1.1.85). Catalysed by 3-isopropylmalate dehydrogenase: leuB (MUN80_25635). Then: 4-Methyl-2-oxopentanoate + CO2 <=> (2S)-2-Isopropyl-3-oxosuccinate (R01652). Non-enzymatic.

Fatty acid biosynthesis, initiation (module M00082, complete in this genome):
1) Acetyl-CoA <=> Malonyl-CoA. ATP + Acetyl-CoA + HCO3- <=> ADP + Orthophosphate + Malonyl-CoA (R00742, EC 6.4.1.2). Catalysed by acetyl-CoA carboxylase, biotin carboxylase subunit: accC (MUN80_15965), accC (MUN80_17850); acetyl-CoA carboxylase carboxyl transferase subunit alpha: MUN80_19405; acetyl-CoA carboxylase carboxyl transferase subunit beta: accD (MUN80_25195); acetyl-CoA carboxylase biotin carboxyl carrier protein: accB (MUN80_15970).
2) Malonyl-CoA <=> Malonyl-[acyl-carrier protein]. Malonyl-CoA + Acyl-carrier protein <=> CoA + Malonyl-[acyl-carrier protein] (R01626, EC 2.3.1.39). Catalysed by [acyl-carrier-protein] S-malonyltransferase: fabD (MUN80_12350).
3) From the substrate of step 1: Acetyl-CoA <=> Acetyl-[acyl-carrier protein]. Reaction R01624.
4) Acetyl-[acyl-carrier protein] + Malonyl-[acyl-carrier protein] <=> Acetoacetyl-[acp]. Reaction R04355 (fabF), as in step 1 of module M00083.
* Alternative to steps 3-4: Acetyl-CoA + Malonyl-[acyl-carrier protein] <=> Acetoacetyl-[acp]. Acetyl-CoA + Malonyl-[acyl-carrier protein] <=> Acetoacetyl-[acp] + CoA + CO2 (R10707, EC 2.3.1.180). Catalysed by 3-oxoacyl-[acyl-carrier-protein] synthase III: MUN80_06430, MUN80_15980, MUN80_17460.

dTDP-L-Rha biosynthesis, Glc-1P => dTDP-L-Rha (module M00793, complete in this genome):
1) D-Glucose 1-phosphate <=> dTDP-glucose. dTTP + D-Glucose 1-phosphate <=> Diphosphate + dTDP-glucose (R02328, EC 2.7.7.24). Catalysed by glucose-1-phosphate thymidylyltransferase: MUN80_01700, rfbA (MUN80_05730), MUN80_06565.
2) dTDP-glucose <=> dTDP-4-oxo-6-deoxy-D-glucose. dTDP-glucose <=> dTDP-4-oxo-6-deoxy-D-glucose + H2O (R06513, EC 4.2.1.46). Catalysed by dTDP-glucose 4,6-dehydratase: rfbB (MUN80_05720), MUN80_10480.
3) dTDP-4-oxo-6-deoxy-D-glucose <=> dTDP-4-dehydro-beta-L-rhamnose (R06514, EC 5.1.3.13). Catalysed by dTDP-4-dehydrorhamnose 3,5-epimerase: rfbC (MUN80_02230), rfbC (MUN80_13610).
4) dTDP-4-dehydro-beta-L-rhamnose <=> dTDP-L-rhamnose. dTDP-L-rhamnose + NADP+ <=> dTDP-4-dehydro-beta-L-rhamnose + NADPH + H+ (R02777, EC 1.1.1.133). Catalysed by dTDP-4-dehydrorhamnose reductase: MUN80_00135, MUN80_00695, MUN80_00700, rfbD (MUN80_09555).

Lipoic acid biosynthesis, plants and bacteria, octanoyl-ACP => dihydrolipoyl-E2/H (module M00881, complete in this genome):
1) Octanoyl-[acp] <=> [Lipoyl-carrier protein E2]-N6-octanoyl-L-lysine. Octanoyl-[acp] + Lipoyl-carrier protein E2 <=> [Lipoyl-carrier protein E2]-N6-octanoyl-L-lysine + Acyl-carrier protein (R12427, EC 2.3.1.181). Catalysed by lipoyl(octanoyl) transferase: lipB (MUN80_06710).
2) [Lipoyl-carrier protein E2]-N6-octanoyl-L-lysine <=> Enzyme N6-(dihydrolipoyl)lysine. [Lipoyl-carrier protein E2]-N6-octanoyl-L-lysine + [Fe-S] cluster scaffold protein carrying a [4Fe-4S]2+ cluster + 2 S-Adenosyl-L-methionine + 2 Reduced [2Fe-2S] ferredoxin + 8 H+ <=> Enzyme N6-(dihydrolipoyl)lysine + [Fe-S] cluster scaffold protein + 2 Hydrogen sulfide + 4 Fe2+ + 2 L-Methionine + 2 5'-Deoxyadenosine + 2 Oxidized [2Fe-2S] ferredoxin (R12423, EC 2.8.1.8). Catalysed by lipoyl synthase: lipA (MUN80_03020).
3) From the substrate of step 1: Octanoyl-[acp] <=> [Glycine cleavage system H]-N6-octanoyl-L-lysine. Octanoyl-[acp] + Glycine cleavage system H <=> [Glycine cleavage system H]-N6-octanoyl-L-lysine + Acyl-carrier protein (R12428, EC 2.3.1.181). Catalysed by lipoyl(octanoyl) transferase: lipB.
4) [Glycine cleavage system H]-N6-octanoyl-L-lysine <=> Dihydrolipoylprotein. [Glycine cleavage system H]-N6-octanoyl-L-lysine + [Fe-S] cluster scaffold protein carrying a [4Fe-4S]2+ cluster + 2 S-Adenosyl-L-methionine + 2 Reduced [2Fe-2S] ferredoxin + 8 H+ <=> Dihydrolipoylprotein + [Fe-S] cluster scaffold protein + 2 Hydrogen sulfide + 4 Fe2+ + 2 L-Methionine + 2 5'-Deoxyadenosine + 2 Oxidized [2Fe-2S] ferredoxin (R12424, EC 2.8.1.8). Catalysed by lipoyl synthase: lipA.

Proline metabolism (module M00972, complete in this genome):
1) L-Ornithine <=> L-Glutamate 5-semialdehyde. L-Ornithine + 2-Oxoglutarate <=> L-Glutamate 5-semialdehyde + L-Glutamate (R00667, EC 2.6.1.13). Catalysed by ornithine--oxo-acid transaminase: rocD (MUN80_03470).
2) L-Glutamate 5-semialdehyde <=> (S)-1-Pyrroline-5-carboxylate. L-Glutamate 5-semialdehyde <=> (S)-1-Pyrroline-5-carboxylate + H2O (R03314). Non-enzymatic.
3) (S)-1-Pyrroline-5-carboxylate <=> L-Proline. L-Proline + NAD+ <=> (S)-1-Pyrroline-5-carboxylate + NADH + H+ (R01248, EC 1.5.1.2). Catalysed by pyrroline-5-carboxylate reductase: proC (MUN80_02925). Alternatively: L-Proline + NADP+ <=> (S)-1-Pyrroline-5-carboxylate + NADPH + H+ (R01251, EC 1.5.1.2). Catalysed by pyrroline-5-carboxylate reductase: proC.
4) L-Proline <=> (S)-1-Pyrroline-5-carboxylate. L-Proline + Quinone <=> (S)-1-Pyrroline-5-carboxylate + Hydroquinone (R01253, EC 1.5.5.2). Catalysed by proline dehydrogenase: MUN80_11095.

Guanine ribonucleotide degradation, GMP => Urate (module M00959, complete in this genome):
1) GMP <=> Guanosine. GMP + H2O <=> Guanosine + Orthophosphate (R01227, EC 3.1.3.5). Catalysed by 5'-nucleotidase: MUN80_24465; 5'/3'-nucleotidase: surE (MUN80_17095).
2) Guanosine <=> Guanine. Guanosine + Orthophosphate <=> Guanine + alpha-D-Ribose 1-phosphate (R02147, EC 2.4.2.1). Catalysed by purine-nucleoside phosphorylase: MUN80_11905.
3) Guanine <=> Xanthine. Guanine + H2O <=> Xanthine + Ammonia (R01676, EC 3.5.4.3). Catalysed by guanine deaminase: MUN80_15090.
4) Xanthine <=> Urate. Xanthine + NAD+ + H2O <=> Urate + NADH + H+ (R02103, EC 1.17.1.4). Catalysed by xanthine dehydrogenase YagR molybdenum-binding subunit: MUN80_08485, MUN80_21930; xanthine dehydrogenase YagS FAD-binding subunit: MUN80_08480, MUN80_21935; xanthine dehydrogenase small subunit: MUN80_10395; xanthine dehydrogenase large subunit: MUN80_10390; xanthine dehydrogenase YagT iron-sulfur-binding subunit: MUN80_08475, MUN80_21940.

UDP-GalNAcA biosynthesis, UDP-GlcNAc => UDP-GalNAcA (module M01036, complete in this genome):
1) UDP-N-acetyl-alpha-D-glucosamine <=> UDP-N-acetyl-2-amino-2-deoxy-D-glucuronate. UDP-N-acetyl-alpha-D-glucosamine + 2 NAD+ + H2O <=> UDP-N-acetyl-2-amino-2-deoxy-D-glucuronate + 2 NADH + 2 H+ (R00421, EC 1.1.1.136). Catalysed by UDP-N-acetyl-D-glucosamine/UDP-N-acetyl-D-galactosamine dehydrogenase: MUN80_05710.
2) UDP-N-acetyl-2-amino-2-deoxy-D-glucuronate <=> UDP-N-acetyl-D-galactosaminuronic acid (R08706, EC 5.1.3.45). Catalysed by UDP-N-acetylglucosamine/UDP-N-acetyl-alpha-D-glucosaminouronate 4-epimerase: MUN80_05725.
3) From the substrate of step 1: UDP-N-acetyl-alpha-D-glucosamine <=> UDP-N-acetyl-D-galactosamine (R00418, EC 5.1.3.7). Catalysed by UDP-N-acetylglucosamine/UDP-N-acetyl-alpha-D-glucosaminouronate 4-epimerase: MUN80_05725.
4) UDP-N-acetyl-D-galactosamine <=> UDP-N-acetyl-D-galactosaminuronic acid. UDP-N-acetyl-D-galactosamine + 2 NAD+ + H2O <=> UDP-N-acetyl-D-galactosaminuronic acid + 2 NADH + 2 H+ (R06894, EC 1.1.1.-). Catalysed by UDP-N-acetyl-D-glucosamine/UDP-N-acetyl-D-galactosamine dehydrogenase: MUN80_05710.

Astaxanthin biosynthesis, beta-carotene => astaxanthin (module M01044, complete in this genome):
1) beta-Carotene <=> Echinenone. beta-Carotene + 2 Reduced acceptor + 2 Oxygen <=> Echinenone + 2 Acceptor + 3 H2O (R05345, EC 1.14.99.63). Catalysed by beta-carotene/zeaxanthin 4-ketolase: MUN80_12195.
2) Echinenone <=> Canthaxanthin. Echinenone + 2 Reduced acceptor + 2 Oxygen <=> Canthaxanthin + 2 Acceptor + 3 H2O (R07563, EC 1.14.99.63). Catalysed by beta-carotene/zeaxanthin 4-ketolase: MUN80_12195.
3) Canthaxanthin <=> Phoenicoxanthin. Canthaxanthin + 2 Reduced ferredoxin + H+ + Oxygen <=> Phoenicoxanthin + 2 Oxidized ferredoxin + H2O (R07568, EC 1.14.15.24). Catalysed by beta-carotene 3-hydroxylase: MUN80_12160.
4) Phoenicoxanthin <=> Astaxanthin. Phoenicoxanthin + 2 Reduced ferredoxin + H+ + Oxygen <=> Astaxanthin + 2 Oxidized ferredoxin + H2O (R07572, EC 1.14.15.24). Catalysed by beta-carotene 3-hydroxylase: MUN80_12160.

dTDP-D-Fuc4NAc biosynthesis, Glc-1P => dTDP-D-Fuc4NAc (module M01025, complete in this genome):
1) D-Glucose 1-phosphate <=> dTDP-glucose. Reaction R02328 (MUN80_01700, rfbA, MUN80_06565), as in step 1 of module M00793.
2) dTDP-glucose <=> dTDP-4-oxo-6-deoxy-D-glucose. Reaction R06513 (rfbB, MUN80_10480), as in step 2 of module M00793.
3) dTDP-4-oxo-6-deoxy-D-glucose <=> dTDP-4-amino-4,6-dideoxy-D-galactose. dTDP-4-amino-4,6-dideoxy-D-galactose + 2-Oxoglutarate <=> dTDP-4-oxo-6-deoxy-D-glucose + L-Glutamate (R04438, EC 2.6.1.59). Catalysed by dTDP-4-amino-4,6-dideoxygalactose transaminase: rffA (MUN80_10585).
4) dTDP-4-amino-4,6-dideoxy-D-galactose <=> dTDP-4-acetamido-4,6-dideoxy-alpha-D-galactose. Acetyl-CoA + dTDP-4-amino-4,6-dideoxy-D-galactose <=> CoA + dTDP-4-acetamido-4,6-dideoxy-alpha-D-galactose (R10142, EC 2.3.1.210). Catalysed by dTDP-4-amino-4,6-dideoxy-D-galactose acyltransferase: MUN80_10495, MUN80_10580.

Zeaxanthin biosynthesis, lycopene => beta-carotene => zeaxanthin (module M01045, complete in this genome):
1) Lycopene <=> gamma-Carotene (R05341, EC 5.5.1.19). Catalysed by lycopene beta-cyclase: MUN80_06025.
2) gamma-Carotene <=> beta-Carotene (R03824, EC 5.5.1.19). Catalysed by lycopene beta-cyclase: MUN80_06025.
3) beta-Carotene => beta-Cryptoxanthin. beta-Carotene + 2 Reduced ferredoxin + H+ + Oxygen <=> beta-Cryptoxanthin + 2 Oxidized ferredoxin + H2O (R07558, EC 1.14.15.24). Catalysed by beta-carotene 3-hydroxylase: MUN80_12160.
4) beta-Cryptoxanthin => Zeaxanthin. beta-Cryptoxanthin + 2 Reduced ferredoxin + H+ + Oxygen <=> Zeaxanthin + 2 Oxidized ferredoxin + H2O (R07559, EC 1.14.15.24). Catalysed by beta-carotene 3-hydroxylase: MUN80_12160.

Phosphatidylethanolamine (PE) biosynthesis, PA => PS => PE (module M00093, complete in this genome):
1) Phosphatidate <=> CDP-diacylglycerol. CTP + Phosphatidate <=> Diphosphate + CDP-diacylglycerol (R01799, EC 2.7.7.41). Catalysed by phosphatidate cytidylyltransferase: MUN80_05675.
2) CDP-diacylglycerol <=> Phosphatidylserine. CDP-diacylglycerol + L-Serine <=> CMP + Phosphatidylserine (R01800, EC 2.7.8.8). Catalysed by CDP-diacylglycerol---serine O-phosphatidyltransferase: MUN80_07805.
3) Phosphatidylserine <=> Phosphatidylethanolamine. Phosphatidylserine <=> Phosphatidylethanolamine + CO2 (R02055, EC 4.1.1.65). Catalysed by phosphatidylserine decarboxylase: MUN80_05685.

GDP-Man biosynthesis, Fru-6P => GDP-Man (module M01000, complete in this genome):
1) D-Fructose 6-phosphate <=> D-Mannose 6-phosphate. D-Mannose 6-phosphate <=> D-Fructose 6-phosphate (R00772, EC 5.3.1.8). Catalysed by mannose-6-phosphate isomerase: MUN80_01320.
2) D-Mannose 6-phosphate <=> D-Mannose 1-phosphate (R01818, EC 5.4.2.8). Catalysed by phosphomannomutase: glmM (MUN80_07265).
3) D-Mannose 1-phosphate <=> GDP-mannose. GTP + D-Mannose 1-phosphate <=> Diphosphate + GDP-mannose (R00885, EC 2.7.7.13). Catalysed by mannose-1-phosphate guanylyltransferase: MUN80_00060.

Cysteine biosynthesis, serine => cysteine (module M00021, complete in this genome):
1) L-Serine <=> O-Acetyl-L-serine. L-Serine + Acetyl-CoA <=> O-Acetyl-L-serine + CoA (R00586, EC 2.3.1.30). Catalysed by serine O-acetyltransferase: MUN80_10425.
2) O-Acetyl-L-serine + Hydrogen sulfide <=> L-Cysteine. O-Acetyl-L-serine + Hydrogen sulfide <=> L-Cysteine + Acetate (R00897, EC 2.5.1.47). Catalysed by cysteine synthase: cysK (MUN80_10430).

Phosphate acetyltransferase-acetate kinase pathway, acetyl-CoA => acetate (module M00579, complete in this genome):
1) Acetyl-CoA <=> Acetyl phosphate. Acetyl-CoA + Orthophosphate <=> CoA + Acetyl phosphate (R00230, EC 2.3.1.8). Catalysed by phosphate acetyltransferase: pta (MUN80_15525).
2) Acetyl phosphate <=> Acetate. ATP + Acetate <=> ADP + Acetyl phosphate (R00315, EC 2.7.2.1). Catalysed by acetate kinase: MUN80_15540.

Glycogen degradation, glycogen => glucose-6P (module M00855, complete in this genome):
1) Starch <=> D-Glucose 1-phosphate. Starch + Orthophosphate <=> Amylose + D-Glucose 1-phosphate (R02111, EC 2.4.1.1). Catalysed by glycogen phosphorylase: glgP (MUN80_05010); 4-alpha-glucanotransferase: MUN80_03965; pullulanase: pulA (MUN80_03720).
2) D-Glucose 1-phosphate <=> D-Glucose 6-phosphate (R08639, EC 5.4.2.2). Catalysed by phosphoglucomutase: MUN80_22100.

GDP-L-Fuc biosynthesis, GDP-Man => GDP-L-Fuc (module M01016, complete in this genome):
1) GDP-mannose <=> GDP-4-dehydro-6-deoxy-D-mannose. GDP-mannose <=> GDP-4-dehydro-6-deoxy-D-mannose + H2O (R00888, EC 4.2.1.47). Catalysed by GDPmannose 4,6-dehydratase: gmd (MUN80_13640).
2) GDP-4-dehydro-6-deoxy-D-mannose <=> GDP-L-fucose. GDP-L-fucose + NADP+ <=> GDP-4-dehydro-6-deoxy-D-mannose + NADPH + H+ (R05692, EC 1.1.1.271). Catalysed by GDP-L-fucose synthase: MUN80_13635.

UDP-GlcA/GalA biosynthesis, UDP-Glc => UDP-GlcA => UDP-GalA (module M00999, complete in this genome):
1) UDP-glucose <=> UDP-glucuronate. UDP-glucose + H2O + 2 NAD+ <=> UDP-glucuronate + 2 NADH + 2 H+ (R00286, EC 1.1.1.22). Catalysed by UDPglucose 6-dehydrogenase: MUN80_10475.
2) UDP-glucuronate <=> UDP-D-galacturonate (R01385, EC 5.1.3.6). Catalysed by UDP-glucuronate 4-epimerase: MUN80_03695.

Citrate cycle (TCA cycle, Krebs cycle) (module M00009, partly present):
1) Acetyl-CoA + Oxaloacetate <=> Citrate. Reaction R00351 (MUN80_17440), as in step 1 of module M00010.
2) Citrate <=> Isocitrate. Reaction R01325 (MUN80_12390), as in step 2 of module M00010. Then: Reaction R01900 (MUN80_12390), as in step 2 of module M00010. Alternatively: Reaction R01324 (MUN80_12390), as in step 2 of module M00010.
3) Isocitrate <=> 2-Oxoglutarate. Reaction R01899 (icd, MUN80_14070), as in step 3 of module M00010. Then: Reaction R00268 (icd, MUN80_14070), as in step 3 of module M00010. Alternatively: Reaction R00267 (icd, MUN80_14070), as in step 3 of module M00010. Alternatively: Reaction R00709 (MUN80_05500), as in step 3 of module M00010.
